Galactose metabolism in Streptococcus agalactiae BSU167
Subsystem of AGORA2 Streptococcus agalactiae BSU167, a genome-scale metabolic model of Streptococcus agalactiae BSU167, version 2.01. It holds 8 reactions and 9 genes.

reaction | equation | compartment | EC | gene rule | PMID
DDPGALA: 2-dehydro-3-deoxy-6-phosphogalactonate aldolase | 2-Dehydro-3-deoxy-D-galactonate 6-phosphate <=> Glyceraldehyde 3-phosphate + Pyruvate | cytosol | 4.1.2.21 | SAG0110_RS114050 or WP_000358073.1 | -
TGBPA: Tagatose-bisphosphate aldolase | D-Tagatose 1,6-biphosphate <=> Dihydroxyacetone phosphate + Glyceraldehyde 3-phosphate | cytosol | 4.1.2.40 | SAG0110_RS120810 | -
GAL6PI: galactose-6-phosphate isomerase | 6-Phospho-D-galactose <=> D-Tagatose 6-phosphate | cytosol | 5.3.1.26 | SAG0110_RS120795 or SAG0110_RS120800 | -
GALK: Galactokinase | ATP + D-Galactose => ADP + D-galactopyranose 1-phosphate + H+ | cytosol | 2.7.1.6 | - | -
GALT: Galactose-1-Phosphate Uridylyltransferase | D-galactopyranose 1-phosphate + H+ + UTP <=> Diphosphate + UDP-D-galactose(2-) | cytosol | 2.7.7.10, 2.7.7.64 | SAG0110_RS116870 | -
UDPG4E: UDPglucose 4-Epimerase | UDPglucose <=> UDP-D-galactose(2-) | cytosol | 5.1.3.2 | SAG0110_RS120835 | -
UGLT: UDPglucose-Hexose-1-Phosphate Uridylyltransferase | D-galactopyranose 1-phosphate + UDPglucose <=> D-Glucose 1-phosphate + UDP-D-galactose(2-) | cytosol | 2.7.7.12 | - | -
GALU: UTP-Glucose-1-Phosphate Uridylyltransferase | D-Glucose 1-phosphate + H+ + UTP <=> Diphosphate + UDPglucose | cytosol | 2.7.7.9 | galU or SAG0110_RS114400 | -

Genes: SAG0110_RS114050, WP_000358073.1, SAG0110_RS120795, SAG0110_RS120800, SAG0110_RS116870, galU, SAG0110_RS114400, SAG0110_RS120810, SAG0110_RS120835